A KEGG organism pathway
Organism: Stutzerimonas stutzeri A1501 (Prokaryotes > Bacteria > other Gammaproteobacteria > Stutzerimonas)
Projected from a reference pathway through KEGG orthologs, so not all of it need apply to this organism.

[Reaction sequence 1 (genes listed for only part of it)]
(1) UDP-N-acetyl-alpha-D-glucosamine => UDP-3-O-(3-hydroxytetradecanoyl)-N-acetylglucosamine. (3R)-3-Hydroxytetradecanoyl-[acyl-carrier protein] + UDP-N-acetyl-alpha-D-glucosamine <=> Acyl-carrier protein + UDP-3-O-(3-hydroxytetradecanoyl)-N-acetylglucosamine (R04567, EC 2.3.1.129). Catalysed by UDP-N-acetylglucosamine acyltransferase: lpxA (PST_1549).
(2) UDP-3-O-(3-hydroxytetradecanoyl)-N-acetylglucosamine => UDP-3-O-(3-hydroxytetradecanoyl)-D-glucosamine. UDP-3-O-(3-hydroxytetradecanoyl)-N-acetylglucosamine + H2O <=> UDP-3-O-(3-hydroxytetradecanoyl)-D-glucosamine + Acetate (R04587, EC 3.5.1.108). Catalysed by UDP-3-O-[3-hydroxymyristoyl] N-acetylglucosamine deacetylase: lpxC (PST_1088).
(3) UDP-3-O-(3-hydroxytetradecanoyl)-D-glucosamine => UDP-2,3-bis(3-hydroxytetradecanoyl)glucosamine. UDP-3-O-(3-hydroxytetradecanoyl)-D-glucosamine + (3R)-3-Hydroxytetradecanoyl-[acyl-carrier protein] <=> UDP-2,3-bis(3-hydroxytetradecanoyl)glucosamine + Acyl-carrier protein (R04550, EC 2.3.1.191). Catalysed by UDP-3-O-[3-hydroxymyristoyl] glucosamine N-acyltransferase: lpxD (PST_1547).
(4) UDP-2,3-bis(3-hydroxytetradecanoyl)glucosamine => Lipid X. UDP-2,3-bis(3-hydroxytetradecanoyl)glucosamine + H2O <=> UMP + Lipid X (R04549, EC 3.6.1.54). Catalysed by UDP-2,3-diacylglucosamine hydrolase: lpxH (PST_2050).
(5) UDP-2,3-bis(3-hydroxytetradecanoyl)glucosamine + Lipid X => Lipid A disaccharide. UDP-2,3-bis(3-hydroxytetradecanoyl)glucosamine + Lipid X <=> UDP + Lipid A disaccharide (R04606, EC 2.4.1.182). Catalysed by lipid-A-disaccharide synthase: lpxB (PST_1550).
(6) Lipid A disaccharide => 2,3,2'3'-Tetrakis(3-hydroxytetradecanoyl)-D-glucosaminyl-1,6-beta-D-glucosamine 1,4'-bisphosphate. ATP + Lipid A disaccharide <=> ADP + 2,3,2'3'-Tetrakis(3-hydroxytetradecanoyl)-D-glucosaminyl-1,6-beta-D-glucosamine 1,4'-bisphosphate (R04657, EC 2.7.1.130). Catalysed by tetraacyldisaccharide 4'-kinase: lpxK (PST_2636).
(7) 2,3,2'3'-Tetrakis(3-hydroxytetradecanoyl)-D-glucosaminyl-1,6-beta-D-glucosamine 1,4'-bisphosphate => 3-Deoxy-D-manno-octulosonyl-lipid IV(A). 2,3,2'3'-Tetrakis(3-hydroxytetradecanoyl)-D-glucosaminyl-1,6-beta-D-glucosamine 1,4'-bisphosphate + CMP-3-deoxy-D-manno-octulosonate <=> 3-Deoxy-D-manno-octulosonyl-lipid IV(A) + CMP (R04658, EC 2.4.99.12). Catalysed by 3-deoxy-D-manno-octulosonic-acid transferase: kdtA (PST_3818).
(8) 3-Deoxy-D-manno-octulosonyl-lipid IV(A) => KDO2-lipid IVA. 3-Deoxy-D-manno-octulosonyl-lipid IV(A) + CMP-3-deoxy-D-manno-octulosonate <=> KDO2-lipid IVA + CMP (R05074, EC 2.4.99.13). Catalysed by 3-deoxy-D-manno-octulosonic-acid transferase: kdtA.
(9) KDO2-lipid IVA => Lauroyl-KDO2-lipid IV(A). Dodecanoyl-[acyl-carrier protein] + KDO2-lipid IVA <=> Lauroyl-KDO2-lipid IV(A) + Acyl-carrier protein (R05146, EC 2.3.1.241). Catalysed by Kdo2-lipid IVA lauroyltransferase/acyltransferase: PST_0012, htrB (PST_1426).
(10) Lauroyl-KDO2-lipid IV(A) => KDO2-lipid A. Reaction R05075. No gene is listed for this step.

[Further reactions]
* 4'-Dephosphorylated 1-PEtN-KDO-lipid A => H. pylori KDO-lipid A. 4'-Dephosphorylated 1-PEtN-KDO-lipid A + H2O <=> H. pylori KDO-lipid A + (R)-3-(Tetradecanoyloxy)hexadecanoic acid (R12204, EC 3.1.1.-). Catalysed by lipid A 3-O-deacylase: PST_1498.
* Lipid IVB => Deacyl-lipid IVB. Lipid IVB + H2O <=> Deacyl-lipid IVB + (R)-3-Hydroxymyristic acid (R12198, EC 3.1.1.-). Catalysed by lipid A 3-O-deacylase: PST_3178.
* 2,3,2'3'-Tetrakis(3-hydroxytetradecanoyl)-D-glucosaminyl-1,6-beta-D-glucosamine 1,4'-bisphosphate => Deacyl-lipid IVA. 2,3,2'3'-Tetrakis(3-hydroxytetradecanoyl)-D-glucosaminyl-1,6-beta-D-glucosamine 1,4'-bisphosphate + H2O <=> Deacyl-lipid IVA + (R)-3-Hydroxymyristic acid (R12199, EC 3.1.1.-). Catalysed by lipid A 3-O-deacylase: PST_3178.
* KDO2-lipid A => 3'-O-Deacylated KDO2-lipid A. KDO2-lipid A + H2O <=> 3'-O-Deacylated KDO2-lipid A + (R)-3-(Tetradecanoyloxy)tetradecanoic acid (R12196, EC 3.1.1.-). Catalysed by lipid A 3-O-deacylase: PST_1498.
* Octadecanoyl-[acyl-carrier protein] + H. pylori KDO2-lipid IVA <=> Stearoyl-KDO2-lipid IVA + Acyl-carrier protein (R12193, EC 2.3.1.-). Catalysed by Kdo2-lipid IVA lauroyltransferase/acyltransferase: PST_0012, htrB.
* 3-Deoxy-D-manno-octulosonyl-lipid IV(A) + CMP-3-deoxy-D-manno-octulosonate <=> Di[3-deoxy-D-manno-octulosonyl]-lipid IV(A) + CMP (R06285, EC 2.4.99.13). Catalysed by 3-deoxy-D-manno-octulosonic-acid transferase: kdtA.

[Other genes on the map]
* waaC (PST_3848): heptosyltransferase I [K02841; EC 2.4.99.23]
* waaF (PST_3849): heptosyltransferase II [K02843; EC 2.4.99.24]
* waaP (PST_3846): lipopolysaccharide core biosynthesis protein WaaP [K02848; EC 2.7.1.235]
* waaG (PST_3847): UDP-glucose:(heptosyl) LPS alpha 1,3-glucosyltransferase WaaG [K02844; EC 2.4.1.-]

This pathway is Lipopolysaccharide biosynthesis - Stutzerimonas stutzeri A1501.
KEGG pathway psa00540
Class: Metabolism > Glycan biosynthesis and metabolism
